Metabolic pathways - Vibrio natriegens (part 5 of 9)
KEGG pathway vna01100
Organism: Vibrio natriegens (Prokaryotes > Bacteria > other Gammaproteobacteria > Vibrio)
The steps and any description are KEGG's general ones. This genome's genes are matched to them by orthology.
Only part of this genome's gene assignments is listed here.

[Phenylacetate degradation, phenylaxetate => acetyl-CoA/succinyl-CoA (module M00878, partly present)]
2) Phenylacetyl-CoA <=> 2-(1,2-Epoxy-1,2-dihydrophenyl)acetyl-CoA. Phenylacetyl-CoA + Oxygen + NADPH + H+ <=> 2-(1,2-Epoxy-1,2-dihydrophenyl)acetyl-CoA + H2O + NADP+ (R09838, EC 1.14.13.149). Catalysed by ring-1,2-phenylacetyl-CoA epoxidase subunit PaaA: paaA (PN96_18655); ring-1,2-phenylacetyl-CoA epoxidase subunit PaaB: paaB (PN96_18660); ring-1,2-phenylacetyl-CoA epoxidase subunit PaaC: PN96_18665; ring-1,2-phenylacetyl-CoA epoxidase subunit PaaD: PN96_18670.
3) 2-(1,2-Epoxy-1,2-dihydrophenyl)acetyl-CoA <=> 2-Oxepin-2(3H)-ylideneacetyl-CoA (R09837, EC 5.3.3.18). Catalysed by 2-(1,2-epoxy-1,2-dihydrophenyl)acetyl-CoA isomerase: PN96_18685.
4) 2-Oxepin-2(3H)-ylideneacetyl-CoA <=> 3-Oxo-5,6-dehydrosuberyl-CoA semialdehyde. 2-Oxepin-2(3H)-ylideneacetyl-CoA + H2O <=> 3-Oxo-5,6-dehydrosuberyl-CoA semialdehyde (R09836, EC 3.3.2.12). Catalysed by oxepin-CoA hydrolase / 3-oxo-5,6-dehydrosuberyl-CoA semialdehyde dehydrogenase: PN96_18650.
5) 3-Oxo-5,6-dehydrosuberyl-CoA semialdehyde <=> 3-Oxo-5,6-dehydrosuberyl-CoA. 3-Oxo-5,6-dehydrosuberyl-CoA semialdehyde + NADP+ + H2O <=> 3-Oxo-5,6-dehydrosuberyl-CoA + NADPH + H+ (R09820, EC 1.2.1.91). Catalysed by oxepin-CoA hydrolase / 3-oxo-5,6-dehydrosuberyl-CoA semialdehyde dehydrogenase: PN96_18650.
6) 3-Oxo-5,6-dehydrosuberyl-CoA <=> 5-Carboxy-2-pentenoyl-CoA. 3-Oxo-5,6-dehydrosuberyl-CoA + CoA <=> 5-Carboxy-2-pentenoyl-CoA + Acetyl-CoA (R09839, EC 2.3.1.223). Catalysed by 2-(1,2-epoxy-1,2-dihydrophenyl)acetyl-CoA isomerase: PN96_18685.
7) 5-Carboxy-2-pentenoyl-CoA <=> (3S)-3-Hydroxyadipyl-CoA. 5-Carboxy-2-pentenoyl-CoA + H2O <=> (3S)-3-Hydroxyadipyl-CoA (R06942, EC 4.2.1.17). Catalysed by enoyl-CoA hydratase: PN96_18680; 3-hydroxyacyl-CoA dehydrogenase / enoyl-CoA hydratase / 3-hydroxybutyryl-CoA epimerase: fadJ; 3-hydroxyacyl-CoA dehydrogenase / enoyl-CoA hydratase / 3-hydroxybutyryl-CoA epimerase / enoyl-CoA isomerase: fadB.
8) (3S)-3-Hydroxyadipyl-CoA <=> 3-Oxoadipyl-CoA. (3S)-3-Hydroxyadipyl-CoA + NAD+ <=> 3-Oxoadipyl-CoA + NADH + H+ (R06941, EC 1.1.1.157, 1.1.1.35). Catalysed by 3-hydroxybutyryl-CoA dehydrogenase: PN96_18690; 3-hydroxyacyl-CoA dehydrogenase / enoyl-CoA hydratase / 3-hydroxybutyryl-CoA epimerase: fadJ; 3-hydroxyacyl-CoA dehydrogenase / enoyl-CoA hydratase / 3-hydroxybutyryl-CoA epimerase / enoyl-CoA isomerase: fadB.
9) 3-Oxoadipyl-CoA <=> Succinyl-CoA. Succinyl-CoA + Acetyl-CoA <=> CoA + 3-Oxoadipyl-CoA (R00829, EC 2.3.1.16). Catalysed by acetyl-CoA acyltransferase: PN96_02800, fadA.

[Pimeloyl-ACP biosynthesis, BioC-BioH pathway, malonyl-ACP => pimeloyl-ACP (module M00572, partly present)]
1) Malonyl-[acyl-carrier protein] <=> Malonyl-[acp] methyl ester. S-Adenosyl-L-methionine + Malonyl-[acyl-carrier protein] <=> S-Adenosyl-L-homocysteine + Malonyl-[acp] methyl ester (R09543, EC 2.1.1.197). Catalysed by malonyl-CoA O-methyltransferase: PN96_07900.
2) Malonyl-[acp] methyl ester <=> 3-Ketoglutaryl-[acp] methyl ester. Malonyl-[acp] methyl ester + Malonyl-[acyl-carrier protein] <=> 3-Ketoglutaryl-[acp] methyl ester + CO2 + Acyl-carrier protein (R10115, EC 2.3.1.179, 2.3.1.41). Catalysed by 3-oxoacyl-[acyl-carrier-protein] synthase I: PN96_02865; 3-oxoacyl-[acyl-carrier-protein] synthase II: PN96_03515.
3) 3-Ketoglutaryl-[acp] methyl ester <=> 3-Hydroxyglutaryl-[acp] methyl ester. 3-Ketoglutaryl-[acp] methyl ester + NADPH + H+ <=> 3-Hydroxyglutaryl-[acp] methyl ester + NADP+ (R10116, EC 1.1.1.100). Catalysed by 3-oxoacyl-[acyl-carrier protein] reductase: fabG, PN96_17760, PN96_20025.
4) 3-Hydroxyglutaryl-[acp] methyl ester <=> Enoylglutaryl-[acp] methyl ester. 3-Hydroxyglutaryl-[acp] methyl ester <=> Enoylglutaryl-[acp] methyl ester + H2O (R10117, EC 4.2.1.59). Catalysed by 3-hydroxyacyl-[acyl-carrier-protein] dehydratase: PN96_02315.
5) Enoylglutaryl-[acp] methyl ester <=> Glutaryl-[acp] methyl ester. Reaction R10118.
6) Glutaryl-[acp] methyl ester <=> 3-Ketopimeloyl-[acp] methyl ester. Glutaryl-[acp] methyl ester + Malonyl-[acyl-carrier protein] <=> 3-Ketopimeloyl-[acp] methyl ester + CO2 + Acyl-carrier protein (R10119, EC 2.3.1.179, 2.3.1.41). Catalysed by 3-oxoacyl-[acyl-carrier-protein] synthase I: PN96_02865; 3-oxoacyl-[acyl-carrier-protein] synthase II: PN96_03515.
7) 3-Ketopimeloyl-[acp] methyl ester <=> 3-Hydroxypimeloyl-[acp] methyl ester. 3-Ketopimeloyl-[acp] methyl ester + NADPH + H+ <=> 3-Hydroxypimeloyl-[acp] methyl ester + NADP+ (R10120, EC 1.1.1.100). Catalysed by 3-oxoacyl-[acyl-carrier protein] reductase: fabG, PN96_17760, PN96_20025.
8) 3-Hydroxypimeloyl-[acp] methyl ester <=> Enoylpimeloyl-[acp] methyl ester. 3-Hydroxypimeloyl-[acp] methyl ester <=> Enoylpimeloyl-[acp] methyl ester + H2O (R10121, EC 4.2.1.59). Catalysed by 3-hydroxyacyl-[acyl-carrier-protein] dehydratase: PN96_02315.
9) Enoylpimeloyl-[acp] methyl ester <=> Pimeloyl-[acyl-carrier protein] methyl ester. Reaction R10122.
10) Pimeloyl-[acyl-carrier protein] methyl ester <=> Pimeloyl-[acyl-carrier protein]. Pimeloyl-[acyl-carrier protein] methyl ester + H2O <=> Pimeloyl-[acyl-carrier protein] + Methanol (R09725, EC 3.1.1.85). Catalysed by pimeloyl-[acyl-carrier protein] methyl ester esterase: PN96_12625.

[Formaldehyde assimilation, serine pathway (module M00346, partly present)]
1) Glycine <=> L-Serine. Reaction R00945 (glyA), as in step 1 of module M00140.
2) L-Serine <=> Hydroxypyruvate. L-Serine + Glyoxylate <=> Hydroxypyruvate + Glycine (R00588, EC 2.6.1.45). Catalysed by alanine-glyoxylate transaminase / serine-glyoxylate transaminase / serine-pyruvate transaminase: PN96_00275.
3) Hydroxypyruvate <=> D-Glycerate. D-Glycerate + NAD+ <=> Hydroxypyruvate + NADH + H+ (R01388, EC 1.1.1.29). Catalysed by glycerate dehydrogenase: PN96_00450.
4) D-Glycerate <=> 2-Phospho-D-glycerate. D-Glycerate + ATP <=> 2-Phospho-D-glycerate + ADP (R08572, EC 2.7.1.165). Catalysed by glycerate 2-kinase: PN96_01435, PN96_16645.
5) 2-Phospho-D-glycerate <=> Phosphoenolpyruvate. Reaction R00658 (eno), as in step 9 of module M00001.
6) Phosphoenolpyruvate <=> Oxaloacetate. Reaction R00345 (PN96_14785), as in step 3 of module M00173.
7) Oxaloacetate <=> (S)-Malate. Reaction R00342 (PN96_11695), as in step 8 of module M00982.
8) (S)-Malate <=> L-Malyl-CoA. Reaction R01256.
9) L-Malyl-CoA <=> Glyoxylate. Reaction R00473.
10) Glyoxylate <=> Glycine. Reaction R00588 (PN96_00275), as in step 2 of module M00346.

[Siroheme biosynthesis, glutamyl-tRNA => siroheme (module M00846, partly present)]
1) L-Glutamyl-tRNA(Glu) <=> (S)-4-Amino-5-oxopentanoate. Reaction R04109 (hemA), as in step 2 of module M00121.
2) (S)-4-Amino-5-oxopentanoate <=> 5-Aminolevulinate. Reaction R02272 (PN96_01550), as in step 3 of module M00121.
3) 5-Aminolevulinate <=> Porphobilinogen. Reaction R00036 (PN96_12840), as in step 4 of module M00121.
4) Porphobilinogen <=> Hydroxymethylbilane. Reaction R00084 (hemC), as in step 5 of module M00121.
5) Hydroxymethylbilane <=> Uroporphyrinogen III. Reaction R03165 (PN96_13860), as in step 6 of module M00121.
6) Uroporphyrinogen III <=> Precorrin 2. 2 S-Adenosyl-L-methionine + Uroporphyrinogen III <=> 2 S-Adenosyl-L-homocysteine + Precorrin 2 (R03194, EC 2.1.1.107). Catalysed by uroporphyrin-III C-methyltransferase: PN96_11830, PN96_19175, PN96_20335; uroporphyrin-III C-methyltransferase: PN96_13855.
7) Precorrin 2 <=> Sirohydrochlorin. Precorrin 2 + NAD+ <=> Sirohydrochlorin + NADH + H+ (R03947, EC 1.3.1.76). Catalysed by precorrin-2 dehydrogenase: PN96_05525.
8) Sirohydrochlorin <=> Siroheme. Reaction R02864.

[Betaine degradation, bacteria, betaine => pyruvate (module M00975, partly present)]
1) Betaine <=> N,N-Dimethylglycine. Betaine + NADH + H+ + Oxygen <=> N,N-Dimethylglycine + NAD+ + Formaldehyde + H2O (R13016, EC 1.14.13.251). Catalysed by glycine betaine monooxygenase A: PN96_22195; glycine betaine monooxygenase B: PN96_22190.
2) N,N-Dimethylglycine <=> Sarcosine. N,N-Dimethylglycine + 2 Oxidized ferredoxin + H2O <=> Sarcosine + Formaldehyde + 2 Reduced ferredoxin + 2 H+ (R13028, EC 1.5.7.3). Catalysed by N,N-dimethylglycine/sarcosine dehydrogenase: PN96_22360; N,N-dimethylglycine/sarcosine catabolism electron transfer flavoprotein subunit alpha: PN96_22350; N,N-dimethylglycine/sarcosine catabolism electron transfer flavoprotein subunit beta: PN96_22345.
3) Sarcosine <=> Glycine. Sarcosine + H2O + Oxygen <=> Glycine + Formaldehyde + Hydrogen peroxide (R00610, EC 1.5.3.1). Catalysed by sarcosine oxidase: PN96_22885; sarcosine oxidase, subunit alpha: PN96_22170; sarcosine oxidase, subunit beta: PN96_22180; sarcosine oxidase, subunit delta: PN96_22175; sarcosine oxidase, subunit gamma: PN96_22165. Alternatively: Sarcosine + Tetrahydrofolate + Oxygen <=> Glycine + 5,10-Methylenetetrahydrofolate + Hydrogen peroxide (R12967, EC 1.5.3.24). Catalysed by sarcosine oxidase, subunit alpha: PN96_22170; sarcosine oxidase, subunit beta: PN96_22180; sarcosine oxidase, subunit delta: PN96_22175; sarcosine oxidase, subunit gamma: PN96_22165. Alternatively: Sarcosine + 2 Oxidized ferredoxin + H2O <=> Glycine + Formaldehyde + 2 Reduced ferredoxin + 2 H+ (R13029, EC 1.5.7.3). Catalysed by N,N-dimethylglycine/sarcosine dehydrogenase: PN96_22360; N,N-dimethylglycine/sarcosine catabolism electron transfer flavoprotein subunit alpha: PN96_22350; N,N-dimethylglycine/sarcosine catabolism electron transfer flavoprotein subunit beta: PN96_22345.
4) Glycine <=> L-Serine. Reaction R00945 (glyA), as in step 1 of module M00140.
5) L-Serine <=> Pyruvate. L-Serine <=> Pyruvate + Ammonia (R00220, EC 4.3.1.17, 4.3.1.19). Catalysed by L-serine dehydratase: PN96_04230, PN96_17145, PN96_22155; threonine dehydratase: PN96_13455.

[Lysine degradation, bacteria, L-lysine => glutarate => succinate/acetyl-CoA (module M00957, partly present)]
1) L-Lysine <=> 5-Aminopentanamide. Reaction R00449.
2) 5-Aminopentanamide <=> 5-Aminopentanoate. Reaction R02273.
3) 5-Aminopentanoate <=> 5-Oxopentanoate. 5-Aminopentanoate + 2-Oxoglutarate <=> 5-Oxopentanoate + L-Glutamate (R02274, EC 2.6.1.48). Catalysed by 4-aminobutyrate aminotransferase / (S)-3-amino-2-methylpropionate transaminase / 5-aminovalerate transaminase: PN96_05015, PN96_22200, PN96_22895.
4) 5-Oxopentanoate <=> Glutarate. 5-Oxopentanoate + NAD+ + H2O <=> Glutarate + NADH + H+ (R02401, EC 1.2.1.20). Catalysed by succinate-semialdehyde dehydrogenase / glutarate-semialdehyde dehydrogenase: gabD (PN96_05010), gabD (PN96_22225), gabD (PN96_22900).
5) Glutarate + 2-Oxoglutarate <=> (S)-2-Hydroxyglutarate + Succinate. Glutarate + 2-Oxoglutarate + Oxygen <=> (S)-2-Hydroxyglutarate + Succinate + CO2 (R12216, EC 1.14.11.64). Catalysed by glutarate dioxygenase: PN96_18440.
6) (S)-2-Hydroxyglutarate <=> 2-Oxoglutarate. (S)-2-Hydroxyglutarate + Quinone <=> 2-Oxoglutarate + Hydroquinone (R12217, EC 1.1.5.13). Catalysed by (S)-2-hydroxyglutarate dehydrogenase: PN96_16920, PN96_18435.
7) From the product of step 4: Glutarate <=> Glutaryl-CoA. Reaction R13035.
8) Glutaryl-CoA <=> Crotonoyl-CoA. Reaction R02488.
9) Crotonoyl-CoA <=> (S)-3-Hydroxybutanoyl-CoA. Reaction R03026 (PN96_18680, fadJ, fadB), as in step 26 of module M00087.
10) (S)-3-Hydroxybutanoyl-CoA <=> Acetoacetyl-CoA. Reaction R01975 (fadJ, fadB), as in step 27 of module M00087.
11) Acetoacetyl-CoA <=> Acetyl-CoA. Reaction R00238 (PN96_18050, PN96_19050, PN96_21465, PN96_02800, fadA), as in step 28 of module M00087.

[Pantothenate biosynthesis, valine/L-aspartate => pantothenate (module M00119, partly present)]
1) L-Valine <=> 3-Methyl-2-oxobutanoic acid. Reaction R01214 (PN96_21010), as in step 5 of module M00019.
2) 3-Methyl-2-oxobutanoic acid <=> 2-Dehydropantoate. 5,10-Methylenetetrahydrofolate + 3-Methyl-2-oxobutanoic acid + H2O <=> Tetrahydrofolate + 2-Dehydropantoate (R01226, EC 2.1.2.11). Catalysed by 3-methyl-2-oxobutanoate hydroxymethyltransferase: PN96_01385.
3) 2-Dehydropantoate <=> (R)-Pantoate. (R)-Pantoate + NADP+ <=> 2-Dehydropantoate + NADPH + H+ (R02472, EC 1.1.1.169). Catalysed by 2-dehydropantoate 2-reductase: PN96_02060, PN96_05095.
4) New starting compound: L-Aspartate <=> beta-Alanine. L-Aspartate <=> beta-Alanine + CO2 (R00489, EC 4.1.1.11). Catalysed by aspartate 1-decarboxylase: PN96_07390.
5) (R)-Pantoate + beta-Alanine <=> Pantothenate. ATP + (R)-Pantoate + beta-Alanine <=> AMP + Diphosphate + Pantothenate (R02473, EC 6.3.2.1). Catalysed by pantoate--beta-alanine ligase: panC (PN96_01380).

[Pyrimidine deoxyribonucleotide biosynthesis, UDP => dTTP (module M00938, partly present)]
1) UDP <=> dUDP. Reaction R02018 (PN96_04070, PN96_04065), as in step 7 of module M00053.
2) dUDP <=> dUTP. Reaction R02331 (PN96_10485), as in step 8 of module M00053.
3) dUTP <=> dUMP. Reaction R02100.
4) dUMP <=> dTMP. dUMP + 5,10-Methylenetetrahydrofolate <=> Dihydrofolate + dTMP (R02101, EC 2.1.1.45). Catalysed by thymidylate synthase: PN96_10915.
5) dTMP <=> dTDP. ATP + dTMP <=> ADP + dTDP (R02094, EC 2.7.4.9). Catalysed by dTMP kinase: PN96_03530.
6) dTDP <=> dTTP. ATP + dTDP <=> ADP + dTTP (R02093, EC 2.7.4.6). Catalysed by nucleoside-diphosphate kinase: PN96_10485.

[GABA (gamma-Aminobutyrate) shunt (module M00027, partly present)]
1) L-Glutamate <=> 4-Aminobutanoate. Reaction R00261.
2) 4-Aminobutanoate <=> Succinate semialdehyde. 4-Aminobutanoate + 2-Oxoglutarate <=> Succinate semialdehyde + L-Glutamate (R01648, EC 2.6.1.19). Catalysed by 4-aminobutyrate aminotransferase / (S)-3-amino-2-methylpropionate transaminase / 5-aminovalerate transaminase: PN96_05015, PN96_22200, PN96_22895. Alternatively: 4-Aminobutanoate + Pyruvate <=> Succinate semialdehyde + L-Alanine (R10178, EC 2.6.1.96). Catalysed by 4-aminobutyrate---pyruvate transaminase: PN96_21685.
3) Succinate semialdehyde <=> Succinate. Succinate semialdehyde + NAD+ + H2O <=> Succinate + NADH + H+ (R00713, EC 1.2.1.16). Catalysed by succinate-semialdehyde dehydrogenase / glutarate-semialdehyde dehydrogenase: gabD. Alternatively: Succinate semialdehyde + NADP+ + H2O <=> Succinate + NADPH + H+ (R00714, EC 1.2.1.16, 1.2.1.79). Catalysed by succinate-semialdehyde dehydrogenase / glutarate-semialdehyde dehydrogenase: gabD.

[GABA biosynthesis, prokaryotes, putrescine => GABA (module M00136, partly present)]
1) Putrescine <=> gamma-L-Glutamylputrescine. ATP + L-Glutamate + Putrescine <=> ADP + Orthophosphate + gamma-L-Glutamylputrescine (R07414, EC 6.3.1.11). Catalysed by gamma-glutamylputrescine synthase: PN96_04975.
2) gamma-L-Glutamylputrescine <=> gamma-Glutamyl-gamma-aminobutyraldehyde. gamma-L-Glutamylputrescine + H2O + Oxygen <=> gamma-Glutamyl-gamma-aminobutyraldehyde + Ammonia + Hydrogen peroxide (R07415, EC 1.4.3.-). Catalysed by gamma-glutamylputrescine oxidase: PN96_04995, PN96_08685.
3) gamma-Glutamyl-gamma-aminobutyraldehyde <=> 4-(L-gamma-Glutamylamino)butanoate. gamma-Glutamyl-gamma-aminobutyraldehyde + NAD+ + H2O <=> 4-(L-gamma-Glutamylamino)butanoate + NADH + H+ (R07417, EC 1.2.1.99). Catalysed by 4-(gamma-glutamylamino)butanal dehydrogenase: PN96_04990, PN96_19585. Alternatively: gamma-Glutamyl-gamma-aminobutyraldehyde + NADP+ + H2O <=> 4-(L-gamma-Glutamylamino)butanoate + NADPH + H+ (R07418, EC 1.2.1.99). Catalysed by 4-(gamma-glutamylamino)butanal dehydrogenase: PN96_04990, PN96_19585.
4) 4-(L-gamma-Glutamylamino)butanoate <=> 4-Aminobutanoate. Reaction R07419.

[Purine degradation, xanthine => urea (module M00546, partly present)]
1) Xanthine <=> Urate. Reaction R02103 (PN96_17595, PN96_17590), as in step 7 of module M00958.
2) Urate <=> 5-Hydroxyisourate. Reaction R02106 or R09514.
3) 5-Hydroxyisourate <=> 5-Hydroxy-2-oxo-4-ureido-2,5-dihydro-1H-imidazole-5-carboxylate. 5-Hydroxyisourate + H2O <=> 5-Hydroxy-2-oxo-4-ureido-2,5-dihydro-1H-imidazole-5-carboxylate (R06601, EC 3.5.2.17). Catalysed by 5-hydroxyisourate hydrolase: PN96_17575.
4) 5-Hydroxy-2-oxo-4-ureido-2,5-dihydro-1H-imidazole-5-carboxylate <=> (S)-Allantoin. 5-Hydroxy-2-oxo-4-ureido-2,5-dihydro-1H-imidazole-5-carboxylate <=> (S)-Allantoin + CO2 (R06604, EC 4.1.1.97). Catalysed by 2-oxo-4-hydroxy-4-carboxy-5-ureidoimidazoline decarboxylase: PN96_17580.
5) (S)-Allantoin <=> Allantoate. (S)-Allantoin + H2O <=> Allantoate (R02425, EC 3.5.2.5). Catalysed by allantoinase: PN96_06330.
6) Allantoate <=> Urea. Reaction R02422.

[Fatty acid biosynthesis, initiation (module M00082, partly present)]
1) Acetyl-CoA <=> Malonyl-CoA. ATP + Acetyl-CoA + HCO3- <=> ADP + Orthophosphate + Malonyl-CoA (R00742, EC 6.4.1.2). Catalysed by acetyl-CoA carboxylase, biotin carboxylase subunit: PN96_14195; acetyl-CoA carboxylase carboxyl transferase subunit alpha: PN96_02340; acetyl-CoA carboxylase carboxyl transferase subunit beta: PN96_02915.
2) Malonyl-CoA <=> Malonyl-[acyl-carrier protein]. Malonyl-CoA + Acyl-carrier protein <=> CoA + Malonyl-[acyl-carrier protein] (R01626, EC 2.3.1.39). Catalysed by [acyl-carrier-protein] S-malonyltransferase: PN96_03500.
3) From the substrate of step 1: Acetyl-CoA <=> Acetyl-[acyl-carrier protein]. Reaction R01624.
4) Acetyl-[acyl-carrier protein] + Malonyl-[acyl-carrier protein] <=> Acetoacetyl-[acp]. Reaction R04355 (PN96_02865, PN96_03515), as in step 1 of module M00083.
* Alternative to steps 3-4: Acetyl-CoA + Malonyl-[acyl-carrier protein] <=> Acetoacetyl-[acp]. Acetyl-CoA + Malonyl-[acyl-carrier protein] <=> Acetoacetyl-[acp] + CoA + CO2 (R10707, EC 2.3.1.180). Catalysed by 3-oxoacyl-[acyl-carrier-protein] synthase III: PN96_03495, PN96_20380.

[CMP-KDO biosynthesis, ribulose-5P => CMP-KDO (module M00063, partly present)]
1) D-Ribulose 5-phosphate <=> D-Arabinose 5-phosphate. D-Arabinose 5-phosphate <=> D-Ribulose 5-phosphate (R01530, EC 5.3.1.13). Catalysed by arabinose-5-phosphate isomerase: PN96_00510.
2) D-Arabinose 5-phosphate <=> 3-Deoxy-D-manno-octulosonate 8-phosphate. 3-Deoxy-D-manno-octulosonate 8-phosphate + Orthophosphate <=> Phosphoenolpyruvate + D-Arabinose 5-phosphate + H2O (R03254, EC 2.5.1.55). Catalysed by 2-dehydro-3-deoxyphosphooctonate aldolase (KDO 8-P synthase): PN96_09700.
3) 3-Deoxy-D-manno-octulosonate 8-phosphate <=> 3-Deoxy-D-manno-octulosonate. Reaction R03350.
4) 3-Deoxy-D-manno-octulosonate <=> CMP-3-deoxy-D-manno-octulosonate. CTP + 3-Deoxy-D-manno-octulosonate <=> Diphosphate + CMP-3-deoxy-D-manno-octulosonate (R03351, EC 2.7.7.38). Catalysed by 3-deoxy-manno-octulosonate cytidylyltransferase (CMP-KDO synthetase): PN96_08495.

[Isoleucine biosynthesis, pyruvate => 2-oxobutanoate (module M00535, partly present)]
1) Pyruvate <=> (R)-2-Methylmalate. Reaction R07399.
2) (R)-2-Methylmalate <=> 2-Methylmaleate. (R)-2-Methylmalate <=> 2-Methylmaleate + H2O (R03896, EC 4.2.1.35). Catalysed by 3-isopropylmalate/(R)-2-methylmalate dehydratase large subunit: PN96_11605; 3-isopropylmalate/(R)-2-methylmalate dehydratase small subunit: leuD.
3) 2-Methylmaleate <=> D-erythro-3-Methylmalate. 2-Methylmaleate + H2O <=> D-erythro-3-Methylmalate (R03898, EC 4.2.1.35). Catalysed by 3-isopropylmalate/(R)-2-methylmalate dehydratase large subunit: PN96_11605; 3-isopropylmalate/(R)-2-methylmalate dehydratase small subunit: leuD.
4) D-erythro-3-Methylmalate <=> 2-Oxobutanoate. 2-Oxobutanoate + CO2 + NADH + H+ <=> D-erythro-3-Methylmalate + NAD+ (R00994, EC 1.1.1.85). Catalysed by 3-isopropylmalate dehydrogenase: PN96_11600.

[Cysteine biosynthesis, methionine => cysteine (module M00609, partly present)]
1) L-Methionine <=> S-Adenosyl-L-methionine. Orthophosphate + Diphosphate + S-Adenosyl-L-methionine <=> ATP + L-Methionine + H2O (R00177, EC 2.5.1.6). Catalysed by S-adenosylmethionine synthetase: PN96_00880.
2) S-Adenosyl-L-methionine <=> S-Adenosyl-L-homocysteine. Reaction R10404.
3) S-Adenosyl-L-homocysteine <=> S-Ribosyl-L-homocysteine. S-Adenosyl-L-homocysteine + H2O <=> S-Ribosyl-L-homocysteine + Adenine (R00194, EC 3.2.2.9). Catalysed by adenosylhomocysteine nucleosidase: PN96_11120.
4) S-Ribosyl-L-homocysteine <=> L-Homocysteine. S-Ribosyl-L-homocysteine <=> (S)-4,5-Dihydroxypentane-2,3-dione + L-Homocysteine (R01291, EC 4.4.1.21). Catalysed by S-ribosylhomocysteine lyase: PN96_01245.
5) L-Homocysteine <=> L-Cystathionine. Reaction R10305.
6) L-Cystathionine <=> L-Cysteine. Reaction R01001.

[Arginine succinyltransferase pathway, arginine => glutamate (module M00879, partly present)]
1) L-Arginine <=> N2-Succinyl-L-arginine. Succinyl-CoA + L-Arginine <=> CoA + N2-Succinyl-L-arginine (R00832, EC 2.3.1.109). Catalysed by arginine N-succinyltransferase: PN96_14625.
2) N2-Succinyl-L-arginine <=> N2-Succinyl-L-ornithine. Reaction R04189.
3) N2-Succinyl-L-ornithine <=> N-Succinyl-L-glutamate 5-semialdehyde. Reaction R04217.
4) N-Succinyl-L-glutamate 5-semialdehyde <=> N-Succinyl-L-glutamate. N-Succinyl-L-glutamate 5-semialdehyde + NAD+ + H2O <=> N-Succinyl-L-glutamate + NADH + H+ (R05049, EC 1.2.1.71). Catalysed by succinylglutamic semialdehyde dehydrogenase: astD (PN96_14630).
5) N-Succinyl-L-glutamate <=> L-Glutamate. N-Succinyl-L-glutamate + H2O <=> L-Glutamate + Succinate (R00411, EC 3.5.1.96). Catalysed by succinylglutamate desuccinylase: PN96_06805.

[Hydroxyproline degradation, trans-4-hydroxy-L-proline => 2-oxoglutarate (module M00948, partly present)]
1) Hydroxyproline <=> cis-4-Hydroxy-D-proline (R03296, EC 5.1.1.8). Catalysed by 4-hydroxyproline epimerase: PN96_19565.
2) cis-4-Hydroxy-D-proline <=> 1-Pyrroline-4-hydroxy-2-carboxylate. cis-4-Hydroxy-D-proline + Acceptor <=> 1-Pyrroline-4-hydroxy-2-carboxylate + Reduced acceptor (R11428, EC 1.5.99.-). Catalysed by D-hydroxyproline dehydrogenase: PN96_19570.
3) 1-Pyrroline-4-hydroxy-2-carboxylate <=> 2,5-Dioxopentanoate. Reaction R02280.
4) 2,5-Dioxopentanoate <=> 2-Oxoglutarate. 2,5-Dioxopentanoate + NADP+ + H2O <=> 2-Oxoglutarate + NADPH + H+ (R00264, EC 1.2.1.3). Catalysed by aldehyde dehydrogenase (NAD+): PN96_15085.

[Dimethylsulfoniopropionate (DMSP) degradation, cleavage pathway, DMSP => acetyl-CoA (module M00991, partly present)]
1) S,S-Dimethyl-beta-propiothetin <=> Dimethyl sulfide + 3-Hydroxypropanoate. Reaction R13452.
2) 3-Hydroxypropanoate <=> 3-Oxopropanoate (R13457). Catalysed by 3-hydroxypropionate dehydrogenase: PN96_04765.
3) 3-Oxopropanoate <=> Acetyl-CoA. 3-Oxopropanoate + CoA + NAD+ <=> Acetyl-CoA + CO2 + NADH + H+ (R00705, EC 1.2.1.18, 1.2.1.27). Catalysed by malonate-semialdehyde dehydrogenase (acetylating) / methylmalonate-semialdehyde dehydrogenase: PN96_04775, PN96_15800, PN96_19055, PN96_21460. Alternatively: 3-Oxopropanoate + CoA + NADP+ <=> Acetyl-CoA + CO2 + NADPH + H+ (R00706, EC 1.2.1.18). Catalysed by malonate-semialdehyde dehydrogenase (acetylating) / methylmalonate-semialdehyde dehydrogenase: PN96_04775, PN96_15800, PN96_19055, PN96_21460.

[Polyamine biosynthesis, arginine => agmatine => putrescine => spermidine (module M00133, partly present)]
1) L-Arginine <=> Agmatine. L-Arginine <=> Agmatine + CO2 (R00566, EC 4.1.1.19). Catalysed by arginine decarboxylase: PN96_16870.
2) Agmatine <=> Putrescine. Agmatine + H2O <=> Putrescine + Urea (R01157, EC 3.5.3.11). Catalysed by agmatinase: PN96_16865.
3) New starting compound: S-Adenosyl-L-methionine <=> S-Adenosylmethioninamine. Reaction R00178.
4) S-Adenosylmethioninamine + Putrescine <=> Spermidine. Reaction R01920.

[GDP-DDmanHep biosynthesis, sedoheptulose-7P => GDP-DDmanHep (module M01028, partly present)]
1) Sedoheptulose 7-phosphate <=> D-glycero-alpha-D-manno-Heptose 7-phosphate (R09769, EC 5.3.1.28). Catalysed by D-sedoheptulose 7-phosphate isomerase: gmhA.
2) D-glycero-alpha-D-manno-Heptose 7-phosphate <=> D-glycero-alpha-D-manno-Heptose 1,7-bisphosphate. Reaction R09770.
3) D-glycero-alpha-D-manno-Heptose 1,7-bisphosphate <=> D-glycero-alpha-D-manno-Heptose 1-phosphate. D-glycero-alpha-D-manno-Heptose 1,7-bisphosphate + H2O <=> D-glycero-alpha-D-manno-Heptose 1-phosphate + Orthophosphate (R09771, EC 3.1.3.83). Catalysed by D-glycero-D-manno-heptose 1,7-bisphosphate phosphatase: PN96_09980.
4) D-glycero-alpha-D-manno-Heptose 1-phosphate <=> GDP-D-glycero-alpha-D-manno-heptose. Reaction R09772.

[Further reactions]
* 3-Hydroxypropionyl-CoA <=> Propenoyl-CoA. 3-Hydroxypropionyl-CoA <=> Propenoyl-CoA + H2O (R03045, EC 4.2.1.17). Catalysed by enoyl-CoA hydratase: PN96_18680; 3-hydroxyacyl-CoA dehydrogenase / enoyl-CoA hydratase / 3-hydroxybutyryl-CoA epimerase: fadJ; 3-hydroxyacyl-CoA dehydrogenase / enoyl-CoA hydratase / 3-hydroxybutyryl-CoA epimerase / enoyl-CoA isomerase: fadB.
* Propenoyl-CoA <=> Propanoyl-CoA. Propanoyl-CoA + NADP+ <=> Propenoyl-CoA + NADPH + H+ (R00919, EC 1.3.1.-). Catalysed by acrylyl-CoA reductase (NADPH): PN96_13250.
* 3-Oxo-OPC8-CoA <=> OPC6-CoA. OPC6-CoA + Acetyl-CoA <=> CoA + 3-Oxo-OPC8-CoA (R07891, EC 2.3.1.16). Catalysed by acetyl-CoA acyltransferase: PN96_02800, fadA.
* 3-Oxo-OPC6-CoA <=> OPC4-CoA. OPC4-CoA + Acetyl-CoA <=> CoA + 3-Oxo-OPC6-CoA (R07895, EC 2.3.1.16). Catalysed by acetyl-CoA acyltransferase: PN96_02800, fadA.
* 3-Oxo-OPC4-CoA <=> (+)-7-Isojasmonic acid CoA. (+)-7-Isojasmonic acid CoA + Acetyl-CoA <=> CoA + 3-Oxo-OPC4-CoA (R07899, EC 2.3.1.16). Catalysed by acetyl-CoA acyltransferase: PN96_02800, fadA.
* 2-Oxoglutarate + Acetyl-CoA <=> (R)-2-Hydroxybutane-1,2,4-tricarboxylate. Acetyl-CoA + H2O + 2-Oxoglutarate <=> (R)-2-Hydroxybutane-1,2,4-tricarboxylate + CoA (R00271, EC 2.3.3.14). Catalysed by homocitrate synthase NifV: PN96_19245.
* Acetoacetyl-CoA <=> (R)-3-Hydroxybutanoyl-CoA. (R)-3-Hydroxybutanoyl-CoA + NADP+ <=> Acetoacetyl-CoA + NADPH + H+ (R01977, EC 1.1.1.36). Catalysed by acetoacetyl-CoA reductase: PN96_18045.
* 2-Oxoglutarate <=> L-Glutamate. L-Glutamate + NADP+ + H2O <=> 2-Oxoglutarate + Ammonia + NADPH + H+ (R00248, EC 1.4.1.13). Catalysed by glutamate synthase (NADPH) large chain: PN96_11095, gltB (PN96_11105); glutamate synthase (NADPH) small chain: gltD (PN96_11100), PN96_11110.
* 5'-Methylthioadenosine <=> 5-Methylthio-D-ribose. 5'-Methylthioadenosine + H2O <=> Adenine + 5-Methylthio-D-ribose (R01401, EC 3.2.2.9). Catalysed by adenosylhomocysteine nucleosidase: PN96_11120.
* 5'-Methylthioadenosine <=> S-Methyl-5-thio-D-ribose 1-phosphate. 5'-Methylthioadenosine + Orthophosphate <=> Adenine + S-Methyl-5-thio-D-ribose 1-phosphate (R01402, EC 2.4.2.28). Catalysed by purine-nucleoside/S-methyl-5'-thioadenosine phosphorylase / adenosine deaminase: PN96_10755.
* 4-Methylthio-2-oxobutanoic acid <=> L-Methionine. 4-Methylthio-2-oxobutanoic acid + L-Glutamate <=> L-Methionine + 2-Oxoglutarate (R07396, EC 2.6.1.57). Catalysed by aromatic-amino-acid transaminase: PN96_04195, PN96_23215.
* (S)-3-Hydroxy-3-methylglutaryl-CoA <=> (R)-Mevalonate. (R)-Mevalonate + CoA + 2 NADP+ <=> (S)-3-Hydroxy-3-methylglutaryl-CoA + 2 NADPH + 2 H+ (R02082, EC 1.1.1.34). Catalysed by hydroxymethylglutaryl-CoA reductase (NADPH): PN96_20395.
* trans-Anhydromevalonate 5-phosphate <=> Isopentenyl phosphate. trans-Anhydromevalonate 5-phosphate <=> Isopentenyl phosphate + CO2 (R12895, EC 4.1.1.126). Catalysed by flavin prenyltransferase: PN96_11735.
* L-Pipecolate <=> (S)-2,3,4,5-Tetrahydropyridine-2-carboxylate. (S)-2,3,4,5-Tetrahydropyridine-2-carboxylate <=> L-Pipecolate (R08414). Catalysed by L-pipecolate oxidase: PN96_19545.
* Hydrogenobyrinate a,c diamide <=> Cob(II)yrinate a,c diamide. Hydrogenobyrinate a,c diamide + Cobalt ion + ATP + H2O <=> Cob(II)yrinate a,c diamide + Orthophosphate + ADP + H+ (R05227, EC 6.6.1.2). Catalysed by cobaltochelatase CobS: PN96_22055; cobaltochelatase CobT: PN96_22060.
* 2-Phosphoglycolate <=> Glycolate. 2-Phosphoglycolate + H2O <=> Glycolate + Orthophosphate (R01334, EC 3.1.3.18). Catalysed by phosphoglycolate phosphatase: PN96_14605.
* Glyoxylate + L-Glutamate <=> 2-Oxoglutarate + Glycine. Glycine + 2-Oxoglutarate <=> Glyoxylate + L-Glutamate (R00372, EC 2.6.1.44). Catalysed by alanine-glyoxylate transaminase / serine-glyoxylate transaminase / serine-pyruvate transaminase: PN96_00275.
* Glyoxylate <=> Glycine. L-Alanine + Glyoxylate <=> Pyruvate + Glycine (R00369, EC 2.6.1.44). Catalysed by alanine-glyoxylate transaminase / serine-glyoxylate transaminase / serine-pyruvate transaminase: PN96_00275.
* Uridine <=> alpha-D-Ribose 1-phosphate. Uridine + Orthophosphate <=> Uracil + alpha-D-Ribose 1-phosphate (R01876, EC 2.4.2.2, 2.4.2.3). Catalysed by uridine phosphorylase: PN96_08605; purine/pyrimidine-nucleoside phosphorylase: PN96_16465.
* D-Ribulose 1-phosphate <=> Glycerone phosphate. D-Ribulose 1-phosphate <=> Glycerone phosphate + Glycolaldehyde (R12696, EC 4.1.2.17). Catalysed by L-fuculose-phosphate aldolase: PN96_21530.
* D-Xylulose <=> D-Xylulose 5-phosphate. ATP + D-Xylulose <=> ADP + D-Xylulose 5-phosphate (R01639, EC 2.7.1.17). Catalysed by xylulokinase: PN96_22075.
* Coproporphyrin III <=> Fe-coproporphyrin III. Fe-coproporphyrin III + 2 H+ <=> Coproporphyrin III + Fe2+ (R11329, EC 4.99.1.9). Catalysed by protoporphyrin/coproporphyrin ferrochelatase: PN96_09395.
* D-Mannose 6-phosphate <=> D-Mannose 1-phosphate (R01818, EC 5.4.2.8). Catalysed by phosphomannomutase: PN96_22645.
* Oxaloacetate <=> L-Aspartate. L-Aspartate + 2-Oxoglutarate <=> Oxaloacetate + L-Glutamate (R00355, EC 2.6.1.1). Catalysed by aspartate aminotransferase: PN96_20475.
* Pyruvate <=> L-Alanine. L-Alanine + 2-Oxoglutarate <=> Pyruvate + L-Glutamate (R00258, EC 2.6.1.2). Catalysed by alanine-synthesizing transaminase: PN96_08920.
* Coenzyme M 7-mercaptoheptanoylthreonine-phosphate heterodisulfide <=> Coenzyme B + Coenzyme M. Coenzyme B + Coenzyme M + 2 Reduced ferredoxin + 2 CO2 + 2 H+ <=> Coenzyme M 7-mercaptoheptanoylthreonine-phosphate heterodisulfide + 2 Oxidized ferredoxin + 2 Formate (R11944, EC 1.8.98.6). Catalysed by formate dehydrogenase (coenzyme F420) alpha subunit: PN96_21155.
* N-Acetyl-L-citrulline <=> L-Citrulline. N-Acetyl-L-citrulline + H2O <=> Acetate + L-Citrulline (R09107, EC 3.5.1.16). Catalysed by acetylornithine deacetylase: PN96_14790.
* Anthraniloyl-CoA <=> 2-Methylquinolin-4-ol. Anthraniloyl-CoA + 2 Malonyl-CoA <=> 2-Methylquinolin-4-ol + 3 CO2 + 3 CoA (R12049, EC 2.3.1.-). Catalysed by acyl carrier protein: PN96_03510.
* Indoleglycerol phosphate <=> Indole. Indoleglycerol phosphate <=> Indole + D-Glyceraldehyde 3-phosphate (R02340, EC 4.2.1.20). Catalysed by tryptophan synthase alpha chain: PN96_03905; tryptophan synthase beta chain: PN96_03910, PN96_22445.
* Nitrogen <=> Ammonia. 16 ATP + Nitrogen + 8 Reduced ferredoxin + 8 H+ + 16 H2O <=> 16 Orthophosphate + 16 ADP + 8 Oxidized ferredoxin + 2 Ammonia + Hydrogen (R05185, EC 1.18.6.1). Catalysed by nitrogenase molybdenum-iron protein alpha chain: PN96_19190; nitrogenase iron protein NifH: nifH (PN96_19185); nitrogenase molybdenum-iron protein beta chain: PN96_19195.
* Acetate <=> Acetyl-CoA. ATP + Acetate + CoA <=> AMP + Diphosphate + Acetyl-CoA (R00235, EC 6.2.1.1). Catalysed by acetyl-CoA synthetase: PN96_14210, PN96_21120.
